Organism: Bacteroides coprocola
Category: Metabolite Pathway / Metabolic
Propagated by homology from SMP0000938

## Description
The pathways of the metabolism of phenylalaline begins with the conversion of chorismate to prephenate through a P-protein (chorismate mutase:pheA). Prephenate then interacts with a hydrogen ion through the same previous enzyme resulting in a release of carbon dioxide, water and a phenolpyruvic acid. Three enzymes those enconde by tyrB, aspC and ilvE are involved in catalyzing the third step of these pathways, all three can contribute to the synthesis of phenylalanine: only tyrB and aspC contribute to biosynthesis of tyrosine. Phenolpyruvic acid can also be obtained from a reversivle reaction with ammonia, a reduced acceptor and a D-amino acid dehydrogenase, resulting in a water, an acceptor and a D-phenylalanine, which can be then transported into the periplasmic space by aromatic amino acid exporter. L-phenylalanine also interacts in two reversible reactions, one involved with oxygen through a catalase peroxidase resulting in a carbon dioxide and 2-phenylacetamide. The other reaction involved an interaction with oxygen through a phenylalanine aminotransferase resulting in a oxoglutaric acid and phenylpyruvic acid. L-phenylalanine can be imported into the cytoplasm through an aromatic amino acid:H+ symporter AroP. The compound can also be imported into the periplasmic space through a transporter: L-amino acid efflux transporter.

Pathway: Phenylalanine Metabolism (SMP0420002)